NT5072 (franciscozorrilla/melanie_screen_GEMs): Cofactor and Prosthetic Group Biosynthesis
Organism: an organism or community that the file does not name
86 reactions and 55 genes.
The model file names no subsystems; reactions are grouped by the subsystem or pathway that their identifiers have in BiGG, VMH, KEGG or MetaCyc, so a group may be only a fragment of its pathway.

1. Acyl-carrier protein synthase (ACPS1), EC 2.7.8.7
   Apoprotein + Coenzyme A => Acyl carrier protein + H+ + Adenosine 3',5'-bisphosphate  (cytosol)
   Genes: NZ_JVGP01000033_1_34

2. 4-amino-4-deoxychorismate synthase (ADCS), EC 2.6.1.85
   Chorismate + L-Glutamine => 4-amino-4-deoxychorismate + L-Glutamate  (cytosol)
   Genes: NZ_JVGP01000008_1_47

3. 4-aminobenzoate synthase (ADCL), EC 4.1.3.38
   4-amino-4-deoxychorismate => 4-Aminobenzoate + H+ + Pyruvate  (cytosol)
   Genes: NZ_JVGP01000008_1_47 or NZ_JVGP01000033_1_92

4. 1-deoxy-D-xylulose 5-phosphate synthase (DXPS), EC 2.2.1.7
   Glyceraldehyde 3-phosphate + H+ + Pyruvate => CO2 + 1-deoxy-D-xylulose 5-phosphate  (cytosol)

5. Thiazole phosphate synthesis (THZPSN)
   ATP + L-Cysteine + 1-deoxy-D-xylulose 5-phosphate + L-Tyrosine => 4-Methyl-5-(2-phosphoethyl)-thiazole + L-Alanine + AMP + CO2 + H+ + H2O + Diphosphate + 4-Hydroxy-benzyl alcohol  (cytosol)
   Genes: NZ_JVGP01000013_1_125 or NZ_JVGP01000013_1_255 or NZ_JVGP01000029_1_25 or NZ_JVGP01000037_1_163

6. Thiamine-phosphate diphosphorylase (TMPPP), EC 2.5.1.3
   2-Methyl-4-amino-5-hydroxymethylpyrimidine diphosphate + 4-Methyl-5-(2-phosphoethyl)-thiazole + H+ => Diphosphate + Thiamin monophosphate  (cytosol)

7. Thiamine-phosphate kinase (TMPK), EC 2.7.4.16
   ATP + Thiamin monophosphate => ADP + Thiamine diphosphate  (cytosol)

8. Thiamin pyrophosphatase (TDP), EC 3.6.1.15
   H2O + Thiamine diphosphate => H+ + Phosphate + Thiamin monophosphate  (cytosol)

9. Alanine transaminase (ALATA_L2)
   L-Alanine + Pyridoxal 5'-phosphate => Pyridoxamine 5'-phosphate + Pyruvate  (cytosol)
   Genes: NZ_JVGP01000037_1_120

10. Hypothetical enyme (HYPOE), EC 3.1.3.74
   H2O + Pyridoxamine 5'-phosphate => Phosphate + Pyridoxamine  (cytosol)
   Genes: NZ_JVGP01000013_1_86

11. Dihydrofolate synthase (DHFS), EC 6.3.2.17
   ATP + Dihydropteroate + L-Glutamate => ADP + 7,8-Dihydrofolate + H+ + Phosphate  (cytosol)
   Genes: NZ_JVGP01000016_1_52 or NZ_JVGP01000016_1_53

12. Dihydrofolate reductase (DHFR), EC 1.5.1.3
   7,8-Dihydrofolate + H+ + Nicotinamide adenine dinucleotide phosphate - reduced <=> Nicotinamide adenine dinucleotide phosphate + 5,6,7,8-Tetrahydrofolate  (cytosol)
   Genes: NZ_JVGP01000037_1_2

13. Glutamyl-tRNA synthetase (GLUTRS), EC 6.1.1.24
   ATP + L-Glutamate + TRNA (Glu) => AMP + L-Glutamyl-tRNA(Glu) + Diphosphate  (cytosol)
   Genes: NZ_JVGP01000018_1_21

14. Glutamyl-tRNA reductase (GLUTRR), EC 1.2.1.70
   L-Glutamyl-tRNA(Glu) + H+ + Nicotinamide adenine dinucleotide phosphate - reduced => L-Glutamate 1-semialdehyde + Nicotinamide adenine dinucleotide phosphate + TRNA (Glu)  (cytosol)

15. Glutamate-1-semialdehyde aminotransferase (G1SAT), EC 5.4.3.8
   L-Glutamate 1-semialdehyde <=> 5-Amino-4-oxopentanoate  (cytosol)

16. Porphobilinogen synthase (PPBNGS), EC 4.2.1.24
   2 5-Amino-4-oxopentanoate => H+ + 2 H2O + Porphobilinogen  (cytosol)

17. Hydroxymethylbilane synthase (HMBS), EC 4.3.1.8
   H2O + 4 Porphobilinogen => Hydroxymethylbilane + 4 Ammonium  (cytosol)

18. Uroporphyrinogen-III synthase (UPP3S), EC 4.2.1.75
   Hydroxymethylbilane => H2O + Uroporphyrinogen III  (cytosol)

19. Uroporphyrinogen decarboxylase (uroporphyrinogen III) (UPPDC1), EC 4.1.1.37
   4 H+ + Uroporphyrinogen III => 4 CO2 + Coproporphyrinogen III  (cytosol)

20. Coproporphyrinogen oxidase (O2 required) (CPPPGO), EC 1.3.3.3
   Coproporphyrinogen III + 2 H+ + O2 => 2 CO2 + 2 H2O + Protoporphyrinogen IX  (cytosol)
   Genes: NZ_JVGP01000013_1_89

21. Protoporphyrinogen oxidase (aerobic) (PPPGO), EC 1.3.3.4
   1.5 O2 + Protoporphyrinogen IX => 3 H2O + Protoporphyrin  (cytosol)
   Genes: NZ_JVGP01000037_1_122

22. Ferrochelatase (FCLT), EC 4.99.1.1
   Fe2+ + Protoporphyrin => 2 H+ + Protoheme  (cytosol)
   Genes: NZ_JVGP01000008_1_59

23. Biotin synthase (BTS3r), EC 2.8.1.6
   Dethiobiotin + 2 Sulfur <=> Biotin + Hydrogen sulfide  (cytosol)

24. Glutathione oxidoreductase (GTHOr), EC 1.8.1.7
   Oxidized glutathione + H+ + Nicotinamide adenine dinucleotide phosphate - reduced <=> 2 Reduced glutathione + Nicotinamide adenine dinucleotide phosphate  (cytosol)
   Genes: NZ_JVGP01000013_1_281 or NZ_JVGP01000027_1_27

25. GTP cyclohydrolase I (GTPCI), EC 3.5.4.16
   GTP + H2O => 2-Amino-4-hydroxy-6-(erythro-1,2,3-trihydroxypropyl)dihydropteridine triphosphate + Formate + H+  (cytosol)
   Genes: NZ_JVGP01000016_1_54

26. Dihydroneopterin triphosphate pyrophosphatase (DNTPPA), EC 3.6.1.67
   2-Amino-4-hydroxy-6-(erythro-1,2,3-trihydroxypropyl)dihydropteridine triphosphate + H2O => Dihydroneopterin monophosphate + H+ + Diphosphate  (cytosol)
   Genes: NZ_JVGP01000009_1_18 or NZ_JVGP01000019_1_76 or NZ_JVGP01000028_1_34 or NZ_JVGP01000037_1_188

27. Dihydroneopterin monophosphate dephosphorylase (DNMPPA), EC 3.6.1.-
   Dihydroneopterin monophosphate + H2O => Dihydroneopterin + Phosphate  (cytosol)
   Genes: NZ_JVGP01000009_1_18 or NZ_JVGP01000037_1_239

28. GTP diphosphokinase (GTPDPK), EC 2.7.6.5
   ATP + GTP => AMP + Guanosine 3'-diphosphate 5'-triphosphate + H+  (cytosol)
   Genes: NZ_JVGP01000028_1_24 or NZ_JVGP01000037_1_160

29. Guanosine 3'-diphosphate 5'-triphosphate 3'-diphosphatase (GDPTPDP), EC 3.1.7.2
   Guanosine 3'-diphosphate 5'-triphosphate + H2O => GTP + Diphosphate  (cytosol)

30. Hydroxyethylthiazole kinase (HETZK), EC 2.7.1.50
   4-Methyl-5-(2-hydroxyethyl)-thiazole + ATP => 4-Methyl-5-(2-phosphoethyl)-thiazole + ADP + H+  (cytosol)

31. Hydroxymethylpyrimidine kinase (ATP) (HMPK1), EC 2.7.1.49
   4-Amino-5-hydroxymethyl-2-methylpyrimidine + ATP => 4-Amino-2-methyl-5-phosphomethylpyrimidine + ADP + H+  (cytosol)
   Genes: NZ_JVGP01000014_1_8

32. Phosphomethylpyrimidine kinase (PMPK), EC 2.7.4.7
   4-Amino-2-methyl-5-phosphomethylpyrimidine + ATP => 2-Methyl-4-amino-5-hydroxymethylpyrimidine diphosphate + ADP  (cytosol)
   Genes: NZ_JVGP01000014_1_8

33. 2-Methyl-4-amino-5-hydroxymethylpyrimidine diphosphatase (2MAHMP)
   2-Methyl-4-amino-5-hydroxymethylpyrimidine diphosphate + H2O => 4-Amino-2-methyl-5-phosphomethylpyrimidine + H+ + Phosphate  (cytosol)
   Genes: NZ_JVGP01000013_1_267

34. Isopentenyl-diphosphate D-isomerase (IPDDI), EC 5.3.3.2
   Isopentenyl diphosphate <=> Dimethylallyl diphosphate  (cytosol)
   Genes: NZ_JVGP01000011_1_4

35. Dimethylallyltranstransferase (DMATT), EC 2.5.1.1
   Dimethylallyl diphosphate + Isopentenyl diphosphate => Geranyl diphosphate + Diphosphate  (cytosol)
   Genes: NZ_JVGP01000012_1_60

36. Geranyltranstransferase (GRTT), EC 2.5.1.10
   Geranyl diphosphate + Isopentenyl diphosphate => Farnesyl diphosphate + Diphosphate  (cytosol)
   Genes: NZ_JVGP01000012_1_60

37. Octaprenyl pyrophosphate synthase (OCTDPS), EC 2.5.1.90
   Farnesyl diphosphate + 5 Isopentenyl diphosphate => All-trans-Octaprenyl diphosphate + 5 Diphosphate  (cytosol)

38. 1,4-dihydroxy-2-naphthoate octaprenyltransferase (DHNAOT)
   1,4-Dihydroxy-2-naphthoate + All-trans-Octaprenyl diphosphate => 2-Demethylmenaquinone 8 + CO2 + H+ + Diphosphate  (cytosol)

39. S-adenosylmethione:2-demethylmenaquinone methyltransferase (AMMQT8_2)
   2-Demethylmenaquinone 8 + S-Adenosyl-L-methionine => S-Adenosyl-L-homocysteine + H+ + Menaquinone 8  (cytosol)

40. L-aspartate oxidase (ASPO4)
   L-Aspartate + Menaquinone 8 => H+ + Iminoaspartate + Menaquinol 8  (cytosol)

41. Quinolinate synthase (QULNS), EC 2.5.1.72
   Dihydroxyacetone phosphate + Iminoaspartate => 2 H2O + Phosphate + Quinolinate  (cytosol)

42. Nicotinate-nucleotide diphosphorylase (carboxylating) (NNDPR), EC 2.4.2.19
   2 H+ + 5-Phospho-alpha-D-ribose 1-diphosphate + Quinolinate => CO2 + Nicotinate D-ribonucleotide + Diphosphate  (cytosol)

43. Undecaprenyl diphosphate synthase (UDCPDPS), EC 2.5.1, 2.5.1.31, 2.5.1.
   Farnesyl diphosphate + 8 Isopentenyl diphosphate => 8 Diphosphate + Undecaprenyl diphosphate  (cytosol)
   Genes: NZ_JVGP01000030_1_33

44. NAD diphosphatase (NADDP), EC 3.6.1.9
   H2O + Nicotinamide adenine dinucleotide => AMP + 2 H+ + NMN  (cytosol)
   Genes: NZ_JVGP01000026_1_3

45. Nicotinamide-nucleotide adenylyltransferase (NMNAT), EC 2.7.7.18
   ATP + H+ + NMN => Nicotinamide adenine dinucleotide + Diphosphate  (cytosol)
   Genes: NZ_JVGP01000003_1_26 or NZ_JVGP01000012_1_121

46. NAD kinase (NADK), EC 2.7.1.23
   ATP + Nicotinamide adenine dinucleotide => ADP + H+ + Nicotinamide adenine dinucleotide phosphate  (cytosol)
   Genes: NZ_JVGP01000037_1_159

47. NAD nucleosidase (NADN), EC 3.5.1.-
   H2O + Nicotinamide adenine dinucleotide => ADPribose + H+ + Nicotinamide  (cytosol)

48. Nicotinamidase (NNAM), EC 3.5.1.19
   H2O + Nicotinamide => Nicotinate + Ammonium  (cytosol)
   Genes: NZ_JVGP01000012_1_119 or NZ_JVGP01000033_1_42

49. NADP phosphatase (NADPPPS), EC 3.1.3.-
   H2O + Nicotinamide adenine dinucleotide phosphate => Nicotinamide adenine dinucleotide + Phosphate  (cytosol)

50. NAD synthase (nh3) (NADS1), EC 6.3.1.5
   ATP + Deamino-NAD+ + Ammonium => AMP + H+ + Nicotinamide adenine dinucleotide + Diphosphate  (cytosol)
   Genes: NZ_JVGP01000036_1_57

51. Naphthoate synthase (NPHS), EC 4.1.3.36
   O-Succinylbenzoyl-CoA => Coenzyme A + 1,4-Dihydroxy-2-naphthoate  (cytosol)

52. Octanoate non-lipoylated apo domain ligase (OCTNLL)
   ATP + H+ + Octanoate (n-C8:0) => AMP + Octanoate (protein bound) + Diphosphate  (cytosol)
   Genes: NZ_JVGP01000037_1_77

53. Lipoate synthase (LIPOS)
   [4Fe-4S] iron-sulfur cluster + 2 S-Adenosyl-L-methionine + H+ + Nicotinamide adenine dinucleotide + Octanoate (protein bound) => [2Fe-2S] iron-sulfur cluster + 2 5'-Deoxyadenosine + 2 Fe2+ + Lipoate (protein bound) + 2 L-Methionine + Nicotinamide adenine dinucleotide - reduced  (cytosol)

54. Biotin synthase (BTS5)
   [2Fe-2S] iron-sulfur cluster + S-Adenosyl-L-methionine + Dethiobiotin => [2Fe-1S] desulfurated iron-sulfur cluster + Biotin + 5'-Deoxyadenosine + H+ + L-Methionine  (cytosol)

55. ISC [2Fe-2S] regeneration (I2FE2SR)
   [2Fe-1S] desulfurated iron-sulfur cluster + IscS with bound sulfur + IscU scaffold protein => 4 H+ + IscS sulfur acceptor protein + IscU with bound [2Fe-2S] cluster  (cytosol)
   Genes: NZ_JVGP01000037_1_163 or (NZ_JVGP01000025_1_8 and NZ_JVGP01000037_1_163)

56. ISC Cysteine desulfuration (ICYSDS)
   L-Cysteine + IscS sulfur acceptor protein => L-Alanine + IscS with bound sulfur  (cytosol)
   Genes: NZ_JVGP01000037_1_163

57. ISC [2Fe-2S] Synthesis II (I2FE2SS2)
   Flavin adenine dinucleotide reduced + 2 Fe2+ + 2 IscS with bound sulfur + IscU with bound [2Fe-2S] cluster => Flavin adenine dinucleotide oxidized + 6 H+ + 2 IscS sulfur acceptor protein + IscU with two bound [2Fe-2S] clusters  (cytosol)
   Genes: NZ_JVGP01000037_1_163 or (NZ_JVGP01000025_1_8 and NZ_JVGP01000037_1_163)

58. ISC [4Fe-4S] Reduction (I4FE4SR)
   Flavin adenine dinucleotide reduced + 2 H+ + IscU with two bound [2Fe-2S] clusters => Flavin adenine dinucleotide oxidized + IscU with bound [4Fe-4S] cluster  (cytosol)
   Genes: NZ_JVGP01000025_1_8 or NZ_JVGP01000037_1_163

59. ISC [4Fe-4S] Transfer (I4FE4ST)
   4 H+ + IscU with bound [4Fe-4S] cluster => [4Fe-4S] iron-sulfur cluster + IscU scaffold protein  (cytosol)
   Genes: NZ_JVGP01000025_1_8 or NZ_JVGP01000037_1_163

60. ISC [2Fe-2S] Transfer (I2FE2ST)
   4 H+ + IscU with bound [2Fe-2S] cluster => [2Fe-2S] iron-sulfur cluster + IscU scaffold protein  (cytosol)
   Genes: NZ_JVGP01000025_1_8 or NZ_JVGP01000037_1_163

61. SUF [2Fe-2S] regeneration (S2FE2SR)
   [2Fe-1S] desulfurated iron-sulfur cluster + ATP + H2O + SufBCD scaffold complex + SufSE with bound sulfur => ADP + 5 H+ + Phosphate + SufBCD with bound [2Fe-2S] cluster + SufSE sulfur acceptor complex  (cytosol)
   Genes: NZ_JVGP01000025_1_11 or (NZ_JVGP01000025_1_11 and NZ_JVGP01000025_1_7) or (NZ_JVGP01000025_1_11 and NZ_JVGP01000025_1_9) or (NZ_JVGP01000025_1_11 and NZ_JVGP01000025_1_7 and NZ_JVGP01000025_1_9)

62. SUF [2Fe-2S] Synthesis II (S2FE2SS2)
   ATP + Flavin adenine dinucleotide reduced + 2 Fe2+ + H2O + SufBCD with bound [2Fe-2S] cluster + 2 SufSE with bound sulfur => ADP + Flavin adenine dinucleotide oxidized + 7 H+ + Phosphate + SufBCD with two bound [2Fe-2S] clusters + 2 SufSE sulfur acceptor complex  (cytosol)
   Genes: NZ_JVGP01000025_1_11 or (NZ_JVGP01000025_1_11 and NZ_JVGP01000025_1_7) or (NZ_JVGP01000025_1_11 and NZ_JVGP01000025_1_9) or (NZ_JVGP01000025_1_11 and NZ_JVGP01000025_1_7 and NZ_JVGP01000025_1_9)

63. SUF [4Fe-4S] Reduction (S4FE4SR)
   Flavin adenine dinucleotide reduced + 2 H+ + SufBCD with two bound [2Fe-2S] clusters => Flavin adenine dinucleotide oxidized + SufBCD with bound [4Fe-4S] cluster  (cytosol)
   Genes: NZ_JVGP01000025_1_11 or (NZ_JVGP01000025_1_11 and NZ_JVGP01000025_1_7)

64. SUF [4Fe-4S] Transfer (S4FE4ST)
   4 H+ + SufBCD with bound [4Fe-4S] cluster => [4Fe-4S] iron-sulfur cluster + SufBCD scaffold complex  (cytosol)
   Genes: NZ_JVGP01000025_1_11 and NZ_JVGP01000025_1_7

65. SUF Cysteine desulfuration (SCYSDS)
   L-Cysteine + SufSE sulfur acceptor complex => L-Alanine + SufSE with bound sulfur  (cytosol)
   Genes: NZ_JVGP01000025_1_9

66. SUF [2Fe-2S] Transfer (S2FE2ST)
   4 H+ + SufBCD with bound [2Fe-2S] cluster => [2Fe-2S] iron-sulfur cluster + SufBCD scaffold complex  (cytosol)
   Genes: NZ_JVGP01000025_1_11 and NZ_JVGP01000025_1_7

67. 5'-deoxyadenosine nuclosidase (5DOAN)
   5'-Deoxyadenosine + H2O => 5'-deoxyribose + Adenine  (cytosol)
   Genes: NZ_JVGP01000012_1_3

68. Pantothenate kinase (PNTK), EC 2.7.1.33
   ATP + (R)-Pantothenate => D-4'-Phosphopantothenate + ADP + H+  (cytosol)
   Genes: NZ_JVGP01000013_1_184 or NZ_JVGP01000013_1_70

69. Phosphopantothenate-cysteine ligase (PPNCL2), EC 6.3.2.5
   D-4'-Phosphopantothenate + CTP + L-Cysteine => N-((R)-4-Phosphopantothenoyl)-L-cysteine + CMP + H+ + Diphosphate  (cytosol)
   Genes: NZ_JVGP01000037_1_151 or NZ_JVGP01000037_1_152

70. Phosphopantothenoylcysteine decarboxylase (PPCDC), EC 4.1.1.36
   N-((R)-4-Phosphopantothenoyl)-L-cysteine + H+ => CO2 + Pantetheine 4'-phosphate  (cytosol)
   Genes: NZ_JVGP01000037_1_151 or NZ_JVGP01000037_1_152

71. Pantetheine-phosphate adenylyltransferase (PTPATi), EC 2.7.7.3
   ATP + H+ + Pantetheine 4'-phosphate => Dephospho-CoA + Diphosphate  (cytosol)
   Genes: NZ_JVGP01000012_1_106

72. Dephospho-CoA kinase (DPCOAK), EC 2.7.1.24
   ATP + Dephospho-CoA => ADP + Coenzyme A + H+  (cytosol)
   Genes: NZ_JVGP01000033_1_180

73. Pyridoxal kinase (PYDXK), EC 2.7.1.35
   ATP + Pyridoxal => ADP + H+ + Pyridoxal 5'-phosphate  (cytosol)

74. D-alanine transaminase (ALATA_D2)
   D-Alanine + Pyridoxal 5'-phosphate => Pyridoxamine 5'-phosphate + Pyruvate  (cytosol)
   Genes: NZ_JVGP01000037_1_120

75. Riboflavin kinase (RBFK), EC 2.7.1.26
   ATP + Riboflavin => ADP + FMN + H+  (cytosol)
   Genes: NZ_JVGP01000027_1_25

76. FMN adenylyltransferase (FMNAT), EC 2.7.7.2
   ATP + FMN + H+ => Flavin adenine dinucleotide oxidized + Diphosphate  (cytosol)
   Genes: NZ_JVGP01000027_1_25

77. FMN reductase (FMNRx), EC 1.5.1.42
   FMN + H+ + Nicotinamide adenine dinucleotide - reduced => Reduced FMN + Nicotinamide adenine dinucleotide  (cytosol)
   Genes: NZ_JVGP01000003_1_22

78. FMN reductase (FMNRx2), EC 1.5.1.39
   FMN + H+ + Nicotinamide adenine dinucleotide phosphate - reduced => Reduced FMN + Nicotinamide adenine dinucleotide phosphate  (cytosol)
   Genes: NZ_JVGP01000013_1_186

79. Ribosylnicotinamide kinase (RNMK), EC 2.7.1.22
   ATP + N Ribosylnicotinamide C11H15N2O5 => ADP + H+ + NMN  (cytosol)
   Genes: NZ_JVGP01000003_1_26

80. Thiamine kinase (TMK), EC 2.7.1.89
   ATP + Thiamin => ADP + H+ + Thiamin monophosphate  (cytosol)

81. L-aspartate oxidase (ASPO5), EC 1.5.99
   L-Aspartate + Fumarate => H+ + Iminoaspartate + Succinate  (cytosol)

82. Chorismate pyruvate lyase (CHRPL), EC 4.1.3.40
   Chorismate => 4-Hydroxybenzoate + Pyruvate  (cytosol)

83. 4-Hydroxy-L-threonine kinase (4HTHRK), EC 2.7.1
   4-Hydroxy-L-threonine + ATP => ADP + H+ + O-Phospho-4-hydroxy-L-threonine  (cytosol)

84. 4-Hydroxy-L-threonine synthase (4HTHRS), EC 4.2.3.1
   H2O + O-Phospho-4-hydroxy-L-threonine => 4-Hydroxy-L-threonine + Phosphate  (cytosol)
   Genes: NZ_JVGP01000035_1_79

85. Pyridoxine 5-phosphate phosphatase (PDXPP), EC 3.1.3.74
   H2O + Pyridoxine 5'-phosphate => Phosphate + Pyridoxine  (cytosol)
   Genes: NZ_JVGP01000013_1_18 or NZ_JVGP01000013_1_86

86. Pyridoxine kinase (PYDXNK), EC 2.7.1.35
   ATP + Pyridoxine => ADP + H+ + Pyridoxine 5'-phosphate  (cytosol)

Genes: NZ_JVGP01000013_1_267, NZ_JVGP01000035_1_79, NZ_JVGP01000012_1_3, NZ_JVGP01000033_1_34, NZ_JVGP01000008_1_47, NZ_JVGP01000033_1_92, NZ_JVGP01000037_1_120, NZ_JVGP01000013_1_89, NZ_JVGP01000037_1_2, NZ_JVGP01000016_1_52, NZ_JVGP01000016_1_53, NZ_JVGP01000012_1_60, NZ_JVGP01000009_1_18, NZ_JVGP01000037_1_239, NZ_JVGP01000019_1_76, NZ_JVGP01000028_1_34, NZ_JVGP01000037_1_188, NZ_JVGP01000033_1_180, NZ_JVGP01000008_1_59, NZ_JVGP01000027_1_25, NZ_JVGP01000003_1_22, NZ_JVGP01000013_1_186, NZ_JVGP01000018_1_21, NZ_JVGP01000013_1_281, NZ_JVGP01000027_1_27, NZ_JVGP01000016_1_54, NZ_JVGP01000028_1_24, NZ_JVGP01000037_1_160, NZ_JVGP01000014_1_8, NZ_JVGP01000013_1_86, NZ_JVGP01000037_1_163, NZ_JVGP01000025_1_8, NZ_JVGP01000011_1_4, NZ_JVGP01000026_1_3, NZ_JVGP01000037_1_159, NZ_JVGP01000036_1_57, NZ_JVGP01000003_1_26, NZ_JVGP01000012_1_121, NZ_JVGP01000012_1_119, NZ_JVGP01000033_1_42, NZ_JVGP01000037_1_77, NZ_JVGP01000013_1_18, NZ_JVGP01000013_1_184, NZ_JVGP01000013_1_70, NZ_JVGP01000037_1_151, NZ_JVGP01000037_1_152, NZ_JVGP01000037_1_122, NZ_JVGP01000012_1_106, NZ_JVGP01000025_1_11, NZ_JVGP01000025_1_7, NZ_JVGP01000025_1_9, NZ_JVGP01000013_1_125, NZ_JVGP01000013_1_255, NZ_JVGP01000029_1_25, NZ_JVGP01000030_1_33